L-proline biosynthesis III in an organism or community that the file does not name
Subsystem of C_symbiosum (DriesClose/Validation-PaRMMoSaHN), a genome-scale metabolic model of an organism or community that the file does not name. It holds 6 reactions and 1 gene.

1. trans-4-Hydroxy-L-proline:NAD+ 5-oxidoreductase (rxn02356_c0), EC 1.5.1.2
   NAD + trans-4-Hydroxy-L-proline -> 2 H+ + NADH + 3-Hydroxy-L-1-pyrroline-5-carboxylate  (cytosol)
   Genes: NOEMGP_21100

2. trans-4-Hydroxy-L-proline:NADP+ 5-oxidoreductase (rxn02358_c0), EC 1.5.1.2
   NADP + trans-4-Hydroxy-L-proline -> 2 H+ + NADPH + 3-Hydroxy-L-1-pyrroline-5-carboxylate  (cytosol)
   Genes: NOEMGP_21100

3. L-glutamate 5-semialdehyde dehydratase (spontaneous) (rxn02374_c0)
   L-Glutamate5-semialdehyde -> H2O + H+ + 1-Pyrroline-5-carboxylate  (cytosol)

4. L-Proline:NAD+ 5-oxidoreductase (rxn00929_c0), EC 1.5.1.2
   2 H+ + NADH + 1-Pyrroline-5-carboxylate -> NAD + L-Proline  (cytosol)
   Genes: NOEMGP_21100

5. proline oxidase (rxn13741_c0), EC 1.5.1.2
   L-Proline + Ubiquinone-8 -> H+ + 1-Pyrroline-5-carboxylate + Ubiquinol-8  (cytosol)
   Genes: NOEMGP_21100

6. L-Proline:NADP+ 5-oxidoreductase (rxn00931_c0), EC 1.5.1.2
   2 H+ + NADPH + 1-Pyrroline-5-carboxylate -> NADP + L-Proline  (cytosol)
   Genes: NOEMGP_21100